Terpenoid backbone biosynthesis in an organism or community that the file does not name
Subsystem of P. distasonis H1 (complicatedZ/CGP), a genome-scale metabolic model of an organism or community that the file does not name. It holds 7 reactions and 6 genes.
The model file names no subsystems; reactions are grouped by the subsystem or pathway that their identifiers have in BiGG, VMH, KEGG or MetaCyc, so a group may be only a fragment of its pathway.

reaction | equation | compartment | EC | gene rule | PMID
1-Deoxy-D-xylulose-5-phosphate isomeroreductase | NADP + 2-C-methyl-D-erythritol4-phosphate ⇌ NADPH + H+ + 1-deoxy-D-xylulose5-phosphate | cytosol | 1.1.1.267 | BHIDAHBG_02102 | -
1-hydroxy-2-methyl-2-(E)-butenyl 4-diphosphate reductase (dmpp) | NADH + H+ + 1-Hydroxy-2-methyl-2-butenyl 4-diphosphate → H2O + NAD + DMAPP | cytosol | 1.17.1.2 | BHIDAHBG_01923 | -
CTP: 2-C-Methyl-D-erythritol 4-phosphate cytidylyltransferase | CTP + 2-C-methyl-D-erythritol4-phosphate → PPi + 4--cytidine5-diphospho-2-C-methyl-D-erythritol | cytosol | 2.7.7.60 | BHIDAHBG_04489 | -
ATP:4-(Cytidine 5'-diphospho)-2-C-methyl-D-erythritol 2-phosphotransferase | ATP + 4--cytidine5-diphospho-2-C-methyl-D-erythritol → ADP + H+ + 2-phospho-4--cytidine5-diphospho-2-C-methyl-D-erythritol | cytosol | 2.7.1.148 | BHIDAHBG_00745 | -
2-Phospho-4-(cytidine 5'-diphospho)-2-C-methyl-D-erythritol CMP-lyase (cyclizing) | 2-phospho-4--cytidine5-diphospho-2-C-methyl-D-erythritol ⇌ CMP + 2-C-methyl-D-erythritol2-4-cyclodiphosphate | cytosol | 4.6.1.12 | BHIDAHBG_03154 | -
isopentenyl-diphosphate:NAD(P)+ oxidoreductase | NADPH + H+ + 1-Hydroxy-2-methyl-2-butenyl 4-diphosphate → H2O + NADP + Isopentenyldiphosphate | cytosol | 1.17.1.2 | BHIDAHBG_01923 | -
trans,trans-Farnesyl-diphosphate:isopentenyl-diphosphate farnesyltranstransferase | Isopentenyldiphosphate + Farnesyldiphosphate → PPi + H+ + Geranylgeranyl diphosphate | cytosol | 2.5.1.29 | BHIDAHBG_01927 | -

Genes: BHIDAHBG_01927, BHIDAHBG_02102, BHIDAHBG_03154, BHIDAHBG_00745, BHIDAHBG_01923, BHIDAHBG_04489